One subsystem of Model Exported from COBRA Toolbox (pwendering/COMMIT), a genome-scale metabolic model of an organism or community that the file does not name: 287 reactions and 204 genes (part 2 of 2).
The model file names no subsystems; reactions are grouped by the subsystem or pathway that their identifiers have in BiGG, VMH, KEGG or MetaCyc, so a group may be only a fragment of its pathway.

121. MNXR102551_e
   H2O [cytosol] + ATP [cytosol] + Phosphatidylglycerophosphate (ditetradecanoyl, n-C14:0) [cytosol] -> H+ [cytosol] + ADP [cytosol] + Phosphate [cytosol] + Phosphatidylglycerophosphate (ditetradecanoyl, n-C14:0) [extracellular space]
   Genes: Soil796|Soil796.peg.159 or Soil796|Soil796.peg.3140

122. MNXR102552_e
   H2O [cytosol] + ATP [cytosol] + Phosphatidylglycerophosphate (ditetradec-7-enoyl, n-C14:1) [cytosol] -> H+ [cytosol] + ADP [cytosol] + Phosphate [cytosol] + Phosphatidylglycerophosphate (ditetradec-7-enoyl, n-C14:1) [extracellular space]
   Genes: Soil796|Soil796.peg.159 or Soil796|Soil796.peg.3140

123. MNXR102553_e
   H2O [cytosol] + ATP [cytosol] + Phosphatidylglycerophosphate (dihexadecanoyl, n-C16:0) [cytosol] -> H+ [cytosol] + ADP [cytosol] + Phosphate [cytosol] + Phosphatidylglycerophosphate (dihexadecanoyl, n-C16:0) [extracellular space]
   Genes: Soil796|Soil796.peg.1076 or Soil796|Soil796.peg.159 or Soil796|Soil796.peg.3140

124. MNXR102554_e
   H2O [cytosol] + ATP [cytosol] + Phosphatidylglycerophosphate (dihexadec-9-enoyl, n-C16:1) [cytosol] -> H+ [cytosol] + ADP [cytosol] + Phosphate [cytosol] + Phosphatidylglycerophosphate (dihexadec-9-enoyl, n-C16:1) [extracellular space]
   Genes: Soil796|Soil796.peg.1076 or Soil796|Soil796.peg.159 or Soil796|Soil796.peg.3140

125. MNXR102555_e
   H2O [cytosol] + ATP [cytosol] + Phosphatidylglycerophosphate (dioctadecanoyl, n-C18:0) [cytosol] -> H+ [cytosol] + ADP [cytosol] + Phosphate [cytosol] + Phosphatidylglycerophosphate (dioctadecanoyl, n-C18:0) [extracellular space]
   Genes: Soil796|Soil796.peg.1076 or Soil796|Soil796.peg.159 or Soil796|Soil796.peg.3140

126. MNXR102558_e
   H2O [cytosol] + ATP [cytosol] + Phosphatidylglycerophosphate (dioctadec-11-enoyl, n-C18:1) [cytosol] -> H+ [cytosol] + ADP [cytosol] + Phosphate [cytosol] + Phosphatidylglycerophosphate (dioctadec-11-enoyl, n-C18:1) [extracellular space]
   Genes: Soil796|Soil796.peg.1076 or Soil796|Soil796.peg.159 or Soil796|Soil796.peg.3140

127. MNXR102624_e
   H2O [cytosol] + Protoheme [cytosol] + ATP [cytosol] -> H+ [cytosol] + ADP [cytosol] + Phosphate [cytosol] + Protoheme [extracellular space]
   Genes: Soil796|Soil796.peg.1318 and Soil796|Soil796.peg.3048

128. MNXR102870_e
   H2O [cytosol] + ATP [cytosol] + Phosphate [extracellular space] -> H+ [cytosol] + ADP [cytosol] + 2 Phosphate [cytosol]
   Genes: Soil796|Soil796.peg.3316 or Soil796|Soil796.peg.3317

129. MNXR102872_e
   H+ [extracellular space] + Phosphate [extracellular space] <-> H+ [cytosol] + Phosphate [cytosol]
   Genes: Soil796|Soil796.peg.3319

130. MNXR100808_e
   Diphosphate [cytosol] + H2O [cytosol] -> 2 Phosphate [cytosol] + H+ [extracellular space]
   Genes: Soil796|Soil796.peg.2412

131. MNXR103385_e
   H+ [extracellular space] + Pyruvate [extracellular space] <-> H+ [cytosol] + Pyruvate [cytosol]
   Genes: Soil796|Soil796.peg.2433

132. MNXR103387_e
   Pyruvate [extracellular space] + Sodium [extracellular space] -> Pyruvate [cytosol] + Sodium [cytosol]
   Genes: Soil796|Soil796.peg.2433

133. MNXR104351_e
   H2O [cytosol] + ATP [cytosol] + L-Serine [extracellular space] -> H+ [cytosol] + L-Serine [cytosol] + ADP [cytosol] + Phosphate [cytosol]
   Genes: Soil796|Soil796.peg.1093 and Soil796|Soil796.peg.1094 and Soil796|Soil796.peg.1095 and Soil796|Soil796.peg.1097

134. MNXR104352_e
   H+ [extracellular space] + L-Serine [extracellular space] <-> H+ [cytosol] + L-Serine [cytosol]

135. MNXR104466_e
   H+ [extracellular space] + Sulfate [extracellular space] -> H+ [cytosol] + Sulfate [cytosol]
   Genes: Soil796|Soil796.peg.4553

136. MNXR104655_e
   H2O [cytosol] + ATP [cytosol] + Sulfate [extracellular space] -> H+ [cytosol] + Sulfate [cytosol] + ADP [cytosol] + Phosphate [cytosol]
   Genes: Soil796|Soil796.peg.1541 or Soil796|Soil796.peg.1543 or Soil796|Soil796.peg.227 or (Soil796|Soil796.peg.1541 and Soil796|Soil796.peg.1543) or (Soil796|Soil796.peg.1542 and Soil796|Soil796.peg.3639) or (Soil796|Soil796.peg.3240 and Soil796|Soil796.peg.3241 and Soil796|Soil796.peg.3242 and Soil796|Soil796.peg.3243)

137. MNXR104805_e
   NADH [cytosol] + NADP+ [cytosol] + 2 H+ [extracellular space] -> 2 H+ [cytosol] + NADPH [cytosol] + NAD+ [cytosol]
   Genes: Soil796|Soil796.peg.3589 and Soil796|Soil796.peg.3590

138. MNXR138862_e
   H2O [cytosol] + ATP [cytosol] + Thiamin [extracellular space] -> H+ [cytosol] + Thiamin [cytosol] + ADP [cytosol] + Phosphate [cytosol]
   Genes: Soil796|Soil796.peg.2368 and Soil796|Soil796.peg.402

139. MNXR138863_c
   H+ [extracellular space] + Thiamin [extracellular space] <-> H+ [cytosol] + Thiamin [cytosol]
   Genes: Soil796|Soil796.peg.469

140. MNXR105155_e
   H2O [cytosol] + ATP [cytosol] + Urea [extracellular space] -> H+ [cytosol] + Urea [cytosol] + ADP [cytosol] + Phosphate [cytosol]
   Genes: Soil796|Soil796.peg.1097 and Soil796|Soil796.peg.2137 and Soil796|Soil796.peg.2139 and Soil796|Soil796.peg.4715 and Soil796|Soil796.peg.4716

141. MNXR105156_e
   Urea [extracellular space] <-> Urea [cytosol]

142. MNXR105187_e
   H2O [cytosol] + ATP [cytosol] + L-Valine [extracellular space] -> H+ [cytosol] + L-Valine [cytosol] + ADP [cytosol] + Phosphate [cytosol]
   Genes: (Soil796|Soil796.peg.5096 and Soil796|Soil796.peg.5097 and Soil796|Soil796.peg.5098) or (Soil796|Soil796.peg.2124 and Soil796|Soil796.peg.4712 and Soil796|Soil796.peg.4715 and Soil796|Soil796.peg.5098)

143. MNXR105188_e
   H+ [extracellular space] + L-Valine [extracellular space] <-> H+ [cytosol] + L-Valine [cytosol]
   Genes: Soil796|Soil796.peg.2603

144. MNXR136581_c
   H+ [cytosol] + Diphosphate [cytosol] -> H+ [extracellular space] + PPi [extracellular space]
   Genes: Soil796|Soil796.peg.3319

145. MNXR96495_c
   H2O [cytosol] + ATP [cytosol] + Cd2 plus [cytosol] -> H+ [cytosol] + ADP [cytosol] + Phosphate [cytosol] + Cd2 plus [extracellular space]
   Genes: Soil796|Soil796.peg.4481 or Soil796|Soil796.peg.3321 or Soil796|Soil796.peg.2130

146. MNXR96498_c
   Cd2 plus [cytosol] + H+ [extracellular space] + Potassium [extracellular space] <-> H+ [cytosol] + Potassium [cytosol] + Cd2 plus [extracellular space]
   Genes: Soil796|Soil796.peg.3570

147. MNXR100939_e
   Potassium [cytosol] + H+ [extracellular space] -> H+ [cytosol] + Potassium [extracellular space]
   Genes: Soil796|Soil796.peg.4791 or Soil796|Soil796.peg.5039

148. MNXR134967_e
   H+ [extracellular space] + Potassium [extracellular space] + Cadmium [cytosol] -> H+ [cytosol] + Potassium [cytosol] + Cadmium [extracellular space]

149. MNXR135740_e
   Cadmium [extracellular space] -> Cadmium [cytosol]

150. MNXR135739_e
   H+ [extracellular space] + Cadmium [cytosol] -> H+ [cytosol] + Cadmium [extracellular space]
   Genes: Soil796|Soil796.peg.3570

151. MNXR105279_c
   Zinc [cytosol] + H+ [extracellular space] + Potassium [extracellular space] <-> H+ [cytosol] + Potassium [cytosol] + Zinc [extracellular space]
   Genes: Soil796|Soil796.peg.3570

152. MNXR105281_e
   H2O [cytosol] + ATP [cytosol] + Zinc [extracellular space] -> H+ [cytosol] + Zinc [cytosol] + ADP [cytosol] + Phosphate [cytosol]
   Genes: Soil796|Soil796.peg.177 or Soil796|Soil796.peg.1778 or Soil796|Soil796.peg.3755 or (Soil796|Soil796.peg.3754 and Soil796|Soil796.peg.3756 and Soil796|Soil796.peg.626)

153. MNXR105278_e
   Zinc [cytosol] + H+ [extracellular space] -> H+ [cytosol] + Zinc [extracellular space]
   Genes: Soil796|Soil796.peg.3570

154. MNXR99507_e
   Fe2+ [cytosol] + H+ [extracellular space] + Potassium [extracellular space] -> H+ [cytosol] + Potassium [cytosol] + Fe2+ [extracellular space]

155. MNXR99504_e
   H2O [cytosol] + ATP [cytosol] + Fe2+ [extracellular space] -> H+ [cytosol] + Fe2+ [cytosol] + ADP [cytosol] + Phosphate [cytosol]
   Genes: Soil796|Soil796.peg.2235 or Soil796|Soil796.peg.3041 or Soil796|Soil796.peg.692 or (Soil796|Soil796.peg.141 and Soil796|Soil796.peg.3358) or (Soil796|Soil796.peg.2236 and Soil796|Soil796.peg.2237)

156. MNXR99502_e
   H2O [cytosol] + GTP [cytosol] + Fe2+ [extracellular space] -> H+ [cytosol] + Fe2+ [cytosol] + GDP [cytosol] + Phosphate [cytosol]
   Genes: Soil796|Soil796.peg.1491

157. MNXR100950_e
   Potassium [extracellular space] -> Potassium [cytosol]
   Genes: Soil796|Soil796.peg.1159

158. MNXR100951_e
   H+ [extracellular space] + Potassium [extracellular space] -> H+ [cytosol] + Potassium [cytosol]
   Genes: Soil796|Soil796.peg.1160 or Soil796|Soil796.peg.1278 or Soil796|Soil796.peg.2923

159. MNXR101873_c
   4.5 H+ [cytosol] + NADH [cytosol] + Ubiquinone-8 [cytosol] <-> Ubiquinol-8 [cytosol] + NAD+ [cytosol] + 3.5 H+ [extracellular space]
   Genes: Soil796|Soil796.peg.3255 and Soil796|Soil796.peg.3254 and Soil796|Soil796.peg.3259 and Soil796|Soil796.peg.3261 and Soil796|Soil796.peg.3260 and Soil796|Soil796.peg.3257 and Soil796|Soil796.peg.3251 and Soil796|Soil796.peg.3256 and Soil796|Soil796.peg.3263 and Soil796|Soil796.peg.3262 and Soil796|Soil796.peg.3258 and Soil796|Soil796.peg.3264 and Soil796|Soil796.peg.3252 and Soil796|Soil796.peg.3253

160. export_MNXM10881
   Carbon monoxide [cytosol] -> Carbon monoxide [extracellular space]

161. export_MNXM11
   Diphosphate [cytosol] -> PPi [extracellular space]

162. export_MNXM1239
   maleate [cytosol] -> MNXM1239 [extracellular space]

163. export_MNXM132
   Dimethylallyl diphosphate [cytosol] -> MNXM132 [extracellular space]

164. export_MNXM138
   Carbamoyl phosphate [cytosol] -> MNXM138 [extracellular space]

165. export_MNXM13
   CO2 [cytosol] -> CO2 [extracellular space]

166. export_MNXM146119
   Ammonium hydroxide [cytosol] -> MNXM146119 [extracellular space]

167. export_MNXM15
   Ammonium [cytosol] -> Ammonium [extracellular space]

168. export_MNXM1617
   1-Pyrroline-5-carboxylate [cytosol] -> MNXM1617 [extracellular space]

169. export_MNXM162288
   3-Aminoacrylate [cytosol] -> MNXM162288 [extracellular space]

170. export_MNXM1984
   Iminoglycine [cytosol] -> MNXM1984 [extracellular space]

171. export_MNXM1
   H+ [cytosol] -> H+ [extracellular space]

172. export_MNXM249
   Protoheme [cytosol] -> Protoheme [extracellular space]

173. export_MNXM280
   Acetyl phosphate [cytosol] -> MNXM280 [extracellular space]

174. export_MNXM310
   Methylglyoxal [cytosol] -> MNXM310 [extracellular space]

175. export_MNXM322
   thiamine [cytosol] -> MNXM322 [extracellular space]

176. export_MNXM34
   Farnesyl diphosphate [cytosol] -> MNXM34 [extracellular space]

177. export_MNXM3509
   5-Methylcytosine [cytosol] -> MNXM3509 [extracellular space]

178. export_MNXM356
   Propionate [cytosol] -> MNXM356 [extracellular space]

179. export_MNXM3654
   Mn+3 [cytosol] -> MNXM3654 [extracellular space]

180. export_MNXM379
   O-Phospho-L-serine [cytosol] -> MNXM379 [extracellular space]

181. export_MNXM39
   Formate [cytosol] -> Formate [extracellular space]

182. export_MNXM477
   malonate [cytosol] -> MNXM477 [extracellular space]

183. export_MNXM493
   3 Aminopropanal [cytosol] -> MNXM493 [extracellular space]

184. export_MNXM4
   O2 [cytosol] -> O2 [extracellular space]

185. export_MNXM555
   Quinolinate [cytosol] -> MNXM555 [extracellular space]

186. export_MNXM56
   Formaldehyde [cytosol] -> MNXM56 [extracellular space]

187. export_MNXM6396
   1-Propanol [cytosol] -> MNXM6396 [extracellular space]

188. export_MNXM742
   Carbamate [cytosol] -> MNXM742 [extracellular space]

189. export_MNXM770
   2,5-dioxopentanoate [cytosol] -> MNXM770 [extracellular space]

190. export_MNXM97048
   (4R)-4-hydroxy-2-oxoglutarate [cytosol] -> MNXM97048 [extracellular space]

191. export_MNXM9
   Phosphate [cytosol] -> Phosphate [extracellular space]

192. MNXR95212_e
   Acetaldehyde [extracellular space] <-> Acetaldehyde [cytosol]
   Genes: none (spontaneous)

193. export_MNXM75
   Acetaldehyde [cytosol] -> Acetaldehyde [extracellular space]

194. MNXR95429_e
   H+ [extracellular space] + Acetate [extracellular space] <-> H+ [cytosol] + Acetate [cytosol]
   Genes: Soil796|Soil796.peg.2433 or Soil796|Soil796.peg.580

195. MNXR95430_e
   Acetate [extracellular space] + Sodium [extracellular space] <-> Acetate [cytosol] + Sodium [cytosol]
   Genes: Soil796|Soil796.peg.2433

196. export_MNXM26
   Acetate [cytosol] -> Acetate [extracellular space]

197. MNXR95424_e
   H2O [cytosol] + ATP [cytosol] + R Acetoin C4H8O2 [extracellular space] -> H+ [cytosol] + R Acetoin C4H8O2 [cytosol] + ADP [cytosol] + Phosphate [cytosol]
   Genes: Soil796|Soil796.peg.1855 and Soil796|Soil796.peg.3483 and Soil796|Soil796.peg.3806

198. MNXR95425_e
   H2O [cytosol] + ATP [cytosol] + R Acetoin C4H8O2 [cytosol] -> H+ [cytosol] + ADP [cytosol] + Phosphate [cytosol] + R Acetoin C4H8O2 [extracellular space]
   Genes: Soil796|Soil796.peg.1855 and Soil796|Soil796.peg.3483 and Soil796|Soil796.peg.3806

199. MNXR126447_e
   H2O [cytosol] + ATP [cytosol] + L-Arabinose [extracellular space] -> H+ [cytosol] + L-Arabinose [cytosol] + ADP [cytosol] + Phosphate [cytosol]
   Genes: Soil796|Soil796.peg.1502 and Soil796|Soil796.peg.2721

200. MNXR126355_e
   L-Arabinose [cytosol] + H+ [extracellular space] -> H+ [cytosol] + L-Arabinose [extracellular space]
   Genes: Soil796|Soil796.peg.2578 or Soil796|Soil796.peg.2754

201. MNXR95952_e
   H2O [cytosol] + ATP [cytosol] + L-Arginine [extracellular space] -> H+ [cytosol] + ADP [cytosol] + L-Arginine [cytosol] + Phosphate [cytosol]
   Genes: Soil796|Soil796.peg.2314 or (Soil796|Soil796.peg.4524 and Soil796|Soil796.peg.4526)

202. MNXR95946_e
   Ornithine [cytosol] + L-Arginine [extracellular space] <-> L-Arginine [cytosol] + Ornithine [extracellular space]

203. MNXR95954_e
   L-Arginine [cytosol] + H+ [extracellular space] -> H+ [cytosol] + L-Arginine [extracellular space]
   Genes: Soil796|Soil796.peg.3913

204. MNXR95953_e
   H+ [extracellular space] + L-Arginine [extracellular space] -> H+ [cytosol] + L-Arginine [cytosol]
   Genes: Soil796|Soil796.peg.1193

205. MNXR95951_e
   L-Arginine [extracellular space] <-> L-Arginine [cytosol]
   Genes: Soil796|Soil796.peg.1350

206. MNXR102222_e
   H2O [cytosol] + ATP [cytosol] + Ornithine [extracellular space] -> H+ [cytosol] + ADP [cytosol] + Ornithine [cytosol] + Phosphate [cytosol]
   Genes: Soil796|Soil796.peg.3639

207. MNXR102223_e
   Ornithine [extracellular space] <-> Ornithine [cytosol]
   Genes: Soil796|Soil796.peg.1350

208. MNXR96074_e
   H+ [extracellular space] + Arsenate [extracellular space] <-> H+ [cytosol] + Arsenate [cytosol]
   Genes: Soil796|Soil796.peg.3319

209. MNXR96076_c
   Arsenate [cytosol] -> Arsenate [extracellular space]
   Genes: Soil796|Soil796.peg.1388

210. MNXR96227_e
   H2O [cytosol] + ATP [cytosol] + Bicarbonate [extracellular space] -> H+ [cytosol] + Bicarbonate [cytosol] + ADP [cytosol] + Phosphate [cytosol]
   Genes: Soil796|Soil796.peg.2077

211. export_MNXM60
   Bicarbonate [cytosol] -> Bicarbonate [extracellular space]

212. MNXR96796_e
   H+ [cytosol] + 2 Chloride [extracellular space] -> 2 Chloride [cytosol] + H+ [extracellular space]

213. MNXR96797_c
   Chloride [cytosol] <-> Chloride [extracellular space]
   Genes: Soil796|Soil796.peg.533

214. MNXR96862_e
   H2O [cytosol] + ATP [cytosol] + Co2+ [extracellular space] -> H+ [cytosol] + ADP [cytosol] + Phosphate [cytosol] + Co2+ [cytosol]
   Genes: Soil796|Soil796.peg.28 or Soil796|Soil796.peg.768

215. MNXR96820_e
   Co2+ [cytosol] + H+ [extracellular space] -> H+ [cytosol] + Co2+ [extracellular space]
   Genes: Soil796|Soil796.peg.3570

216. MNXR96821_e
   Co2+ [cytosol] <-> Co2+ [extracellular space]
   Genes: Soil796|Soil796.peg.280

217. MNXR96908_e
   Gamma-butyrobetaine [cytosol] + L-Carnitine [extracellular space] -> L-Carnitine [cytosol] + Gamma-butyrobetaine [extracellular space]

218. MNXR100052_e
   H2O [cytosol] + ATP [cytosol] + Gamma-butyrobetaine [extracellular space] -> H+ [cytosol] + Gamma-butyrobetaine [cytosol] + ADP [cytosol] + Phosphate [cytosol]
   Genes: Soil796|Soil796.peg.509 and Soil796|Soil796.peg.510

219. MNXR96912_e
   H2O [cytosol] + ATP [cytosol] + Chromate [extracellular space] -> H+ [cytosol] + Chromate [cytosol] + ADP [cytosol] + Phosphate [cytosol]
   Genes: Soil796|Soil796.peg.3240

220. MNXR96913_e
   Chromate [cytosol] + H+ [extracellular space] -> H+ [cytosol] + Chromate [extracellular space]

221. MNXR96952_e
   H2O [cytosol] + ATP [cytosol] + Cu2+ [extracellular space] -> H+ [cytosol] + Cu2+ [cytosol] + ADP [cytosol] + Phosphate [cytosol]
   Genes: Soil796|Soil796.peg.3321

222. MNXR96950_e
   H2O [cytosol] + ATP [cytosol] + Cu2+ [cytosol] -> H+ [cytosol] + ADP [cytosol] + Phosphate [cytosol] + Cu2+ [extracellular space]
   Genes: Soil796|Soil796.peg.1836 or Soil796|Soil796.peg.3321 or Soil796|Soil796.peg.3323 or Soil796|Soil796.peg.4481

223. MNXR97025_e
   H2O [cytosol] + ATP [cytosol] + L-Cysteine [extracellular space] -> H+ [cytosol] + L-Cysteine [cytosol] + ADP [cytosol] + Phosphate [cytosol]
   Genes: Soil796|Soil796.peg.1846 and Soil796|Soil796.peg.4524

224. MNXR97029_e
   L-Cysteine [cytosol] -> L-Cysteine [extracellular space]
   Genes: Soil796|Soil796.peg.2834

225. MNXR97148_e
   H+ [extracellular space] + D Arabinose C5H10O5 [extracellular space] -> H+ [cytosol] + D Arabinose C5H10O5 [cytosol]

226. MNXR97149_e
   D Arabinose C5H10O5 [cytosol] + H+ [extracellular space] -> H+ [cytosol] + D Arabinose C5H10O5 [extracellular space]
   Genes: Soil796|Soil796.peg.1505 or Soil796|Soil796.peg.2578 or Soil796|Soil796.peg.2754

227. MNXR97980_e
   Ethanol [extracellular space] <-> Ethanol [cytosol]
   Genes: none (spontaneous)

228. export_MNXM303
   Ethanol [cytosol] -> Ethanol [extracellular space]

229. MNXR100023_e
   H2O [cytosol] + ATP [cytosol] + D-Galactose [extracellular space] -> H+ [cytosol] + D-Galactose [cytosol] + ADP [cytosol] + Phosphate [cytosol]
   Genes: Soil796|Soil796.peg.2721

230. export_MNXM390
   D-Galactose [cytosol] -> D-Galactose [extracellular space]

231. MNXR100026_e
   H+ [extracellular space] + D-Galactose [extracellular space] -> H+ [cytosol] + D-Galactose [cytosol]
   Genes: Soil796|Soil796.peg.2037

232. MNXR100367_e
   H2O [cytosol] + ATP [cytosol] + Glycine [extracellular space] -> H+ [cytosol] + Glycine [cytosol] + ADP [cytosol] + Phosphate [cytosol]
   Genes: Soil796|Soil796.peg.3066 or (Soil796|Soil796.peg.1093 and Soil796|Soil796.peg.1094 and Soil796|Soil796.peg.1095 and Soil796|Soil796.peg.1097)

233. export_MNXM29
   Glycine [cytosol] -> Glycine [extracellular space]

234. MNXR100320_e
   H2O [cytosol] + ATP [cytosol] + Glycerol 3-phosphate [extracellular space] -> H+ [cytosol] + Glycerol 3-phosphate [cytosol] + ADP [cytosol] + Phosphate [cytosol]
   Genes: Soil796|Soil796.peg.1543

235. export_MNXM66
   Glycerol 3-phosphate [cytosol] -> Glycerol 3-phosphate [extracellular space]

236. MNXR100447_e
   H2O [cytosol] + ATP [cytosol] + Reduced glutathione [cytosol] -> H+ [cytosol] + ADP [cytosol] + Phosphate [cytosol] + Reduced glutathione [extracellular space]
   Genes: Soil796|Soil796.peg.3041

237. MNXR100448_e
   H2O [cytosol] + ATP [cytosol] + Reduced glutathione [extracellular space] -> H+ [cytosol] + Reduced glutathione [cytosol] + ADP [cytosol] + Phosphate [cytosol]
   Genes: (Soil796|Soil796.peg.1981 and Soil796|Soil796.peg.4078 and Soil796|Soil796.peg.4080) or (Soil796|Soil796.peg.1981 and Soil796|Soil796.peg.4078 and Soil796|Soil796.peg.4126) or (Soil796|Soil796.peg.1981 and Soil796|Soil796.peg.4078 and Soil796|Soil796.peg.4080 and Soil796|Soil796.peg.4126)

238. MNXR100494_e
   Hydrogen sulfide [extracellular space] <-> Hydrogen sulfide [cytosol]
   Genes: none (spontaneous)

239. export_MNXM89582
   Hydrogen sulfide [cytosol] -> Hydrogen sulfide [extracellular space]

240. MNXR100495_e
   H2 [extracellular space] <-> H2 [cytosol]
   Genes: none (spontaneous)

241. MNXR100753_c
   2 H+ [cytosol] + H2 [cytosol] + Ubiquinone-8 [cytosol] -> Ubiquinol-8 [cytosol] + 2 H+ [extracellular space]
   Genes: Soil796|Soil796.peg.14

242. export_MNXM195
   H2 [cytosol] -> H2 [extracellular space]

243. MNXR100846_e
   H2O [cytosol] + ATP [cytosol] + Myo-Inositol [extracellular space] -> H+ [cytosol] + Myo-Inositol [cytosol] + ADP [cytosol] + Phosphate [cytosol]
   Genes: Soil796|Soil796.peg.1543

244. MNXR100841_e
   H+ [extracellular space] + Myo-Inositol [extracellular space] <-> H+ [cytosol] + Myo-Inositol [cytosol]
   Genes: Soil796|Soil796.peg.593

245. export_MNXM127
   Myo-Inositol [cytosol] -> Myo-Inositol [extracellular space]

246. MNXR101025_e
   H+ [extracellular space] + Lactose [extracellular space] <-> H+ [cytosol] + Lactose [cytosol]

247. MNXR101026_e
   Lactose [cytosol] + H+ [extracellular space] -> H+ [cytosol] + Lactose [extracellular space]
   Genes: Soil796|Soil796.peg.2578 or Soil796|Soil796.peg.2754

248. export_MNXM362
   Lactose [cytosol] -> Lactose [extracellular space]

249. MNXR101265_e
   H2O [cytosol] + ATP [cytosol] + L-Lysine [extracellular space] -> H+ [cytosol] + ADP [cytosol] + L-Lysine [cytosol] + Phosphate [cytosol]
   Genes: Soil796|Soil796.peg.3066 or Soil796|Soil796.peg.3715 or Soil796|Soil796.peg.4526 or (Soil796|Soil796.peg.1797 and Soil796|Soil796.peg.4524)

250. MNXR101267_e
   L-Lysine [cytosol] + H+ [extracellular space] -> H+ [cytosol] + L-Lysine [extracellular space]
   Genes: Soil796|Soil796.peg.2481 or Soil796|Soil796.peg.3913

251. MNXR101269_e
   L-Lysine [extracellular space] <-> L-Lysine [cytosol]
   Genes: Soil796|Soil796.peg.1350

252. MNXR101362_e
   H2O [cytosol] + ATP [cytosol] + Maltose [extracellular space] -> H+ [cytosol] + Maltose [cytosol] + ADP [cytosol] + Phosphate [cytosol]
   Genes: Soil796|Soil796.peg.1543 or (Soil796|Soil796.peg.1548 and Soil796|Soil796.peg.1549 and Soil796|Soil796.peg.1550)

253. export_MNXM165
   Maltose [cytosol] -> Maltose [extracellular space]

254. MNXR138587_e
   H+ [extracellular space] + Melibiose [extracellular space] -> H+ [cytosol] + Melibiose [cytosol]

255. MNXR138588_e
   Melibiose [cytosol] + H+ [extracellular space] -> H+ [cytosol] + Melibiose [extracellular space]
   Genes: Soil796|Soil796.peg.2578 or Soil796|Soil796.peg.2754

256. MNXR101505_e
   H2O [cytosol] + ATP [cytosol] + Magnesium [extracellular space] -> H+ [cytosol] + Magnesium [cytosol] + ADP [cytosol] + Phosphate [cytosol]
   Genes: Soil796|Soil796.peg.4233

257. MNXR101507_e
   Magnesium [cytosol] <-> Magnesium [extracellular space]
   Genes: Soil796|Soil796.peg.239 or Soil796|Soil796.peg.280

258. MNXR101669_e
   Mn2+ [cytosol] + H+ [extracellular space] -> H+ [cytosol] + Mn2+ [extracellular space]
   Genes: Soil796|Soil796.peg.3570

259. MNXR101680_e
   H2O [cytosol] + ATP [cytosol] + Mn2+ [extracellular space] -> H+ [cytosol] + Mn2+ [cytosol] + ADP [cytosol] + Phosphate [cytosol]
   Genes: Soil796|Soil796.peg.177 or Soil796|Soil796.peg.3755

260. MNXR135901_e
   Nickel [cytosol] + H+ [extracellular space] -> H+ [cytosol] + Nickel [extracellular space]
   Genes: Soil796|Soil796.peg.3570

261. MNXR134803_e
   H2O [cytosol] + ATP [cytosol] + Nickel [extracellular space] -> H+ [cytosol] + Nickel [cytosol] + ADP [cytosol] + Phosphate [cytosol]
   Genes: Soil796|Soil796.peg.1981 or Soil796|Soil796.peg.2023 or Soil796|Soil796.peg.768 or (Soil796|Soil796.peg.4967 and Soil796|Soil796.peg.4969 and Soil796|Soil796.peg.4970) or (Soil796|Soil796.peg.1485 and Soil796|Soil796.peg.4080 and Soil796|Soil796.peg.4081 and Soil796|Soil796.peg.4126)

262. MNXR103092_e
   H+ [extracellular space] + Propionate (n-C3:0) [extracellular space] -> H+ [cytosol] + Propionate (n-C3:0) [cytosol]
   Genes: Soil796|Soil796.peg.2433

263. export_MNXM162260
   Propionate (n-C3:0) [cytosol] -> Propionate (n-C3:0) [extracellular space]

264. MNXR103093_e
   Propionate (n-C3:0) [extracellular space] + Sodium [extracellular space] -> Propionate (n-C3:0) [cytosol] + Sodium [cytosol]
   Genes: Soil796|Soil796.peg.2433

265. MNXR103210_e
   H2O [cytosol] + ATP [cytosol] + L-Proline [extracellular space] -> H+ [cytosol] + L-Proline [cytosol] + ADP [cytosol] + Phosphate [cytosol]
   Genes: (Soil796|Soil796.peg.1846 and Soil796|Soil796.peg.510) or (Soil796|Soil796.peg.2347 and Soil796|Soil796.peg.509) or (Soil796|Soil796.peg.4361 and Soil796|Soil796.peg.4362) or (Soil796|Soil796.peg.2347 and Soil796|Soil796.peg.2348 and Soil796|Soil796.peg.2349) or (Soil796|Soil796.peg.4360 and Soil796|Soil796.peg.4361 and Soil796|Soil796.peg.4362)

266. MNXR103211_e
   H+ [extracellular space] + L-Proline [extracellular space] <-> H+ [cytosol] + L-Proline [cytosol]
   Genes: Soil796|Soil796.peg.2953 or Soil796|Soil796.peg.2980

267. MNXR103213_c
   L-Proline [cytosol] <-> L-Proline [extracellular space]
   Genes: Soil796|Soil796.peg.3560 or Soil796|Soil796.peg.1071 or Soil796|Soil796.peg.2953

268. MNXR103358_e
   Pyridoxamine [extracellular space] -> Pyridoxamine [cytosol]

269. export_MNXM548
   Pyridoxamine [cytosol] -> Pyridoxamine [extracellular space]

270. MNXR104034_e
   H2O [cytosol] + ATP [cytosol] + D-Ribose [extracellular space] -> H+ [cytosol] + D-Ribose [cytosol] + ADP [cytosol] + Phosphate [cytosol]
   Genes: Soil796|Soil796.peg.1504 or Soil796|Soil796.peg.1728 or (Soil796|Soil796.peg.1548 and Soil796|Soil796.peg.1549 and Soil796|Soil796.peg.1550)

271. MNXR104035_e
   H2O [cytosol] + D-Ribose [cytosol] + ATP [cytosol] -> H+ [cytosol] + ADP [cytosol] + Phosphate [cytosol] + D-Ribose [extracellular space]
   Genes: Soil796|Soil796.peg.1504

272. MNXR104458_e
   H2O [cytosol] + ATP [cytosol] + Sulfite [extracellular space] -> H+ [cytosol] + Sulfite [cytosol] + ADP [cytosol] + Phosphate [cytosol]
   Genes: Soil796|Soil796.peg.3240

273. export_MNXM105630
   Sulfite [cytosol] -> Sulfite [extracellular space]

274. MNXR104494_e
   H2O [cytosol] + ATP [cytosol] + Spermidine [extracellular space] -> H+ [cytosol] + Spermidine [cytosol] + ADP [cytosol] + Phosphate [cytosol]
   Genes: Soil796|Soil796.peg.1625 or Soil796|Soil796.peg.1870 or Soil796|Soil796.peg.402

275. MNXR104497_e
   Spermidine [cytosol] + H+ [extracellular space] -> H+ [cytosol] + Spermidine [extracellular space]
   Genes: Soil796|Soil796.peg.3466

276. MNXR104620_e
   2 H+ [extracellular space] + Succinate [extracellular space] -> 2 H+ [cytosol] + Succinate [cytosol]
   Genes: Soil796|Soil796.peg.580

277. MNXR104623_e
   Succinate [cytosol] + H+ [extracellular space] -> H+ [cytosol] + Succinate [extracellular space]

278. export_MNXM25
   Succinate [cytosol] -> Succinate [extracellular space]

279. MNXR104849_e
   H2O [cytosol] + ATP [cytosol] + L-Threonine [extracellular space] -> H+ [cytosol] + L-Threonine [cytosol] + ADP [cytosol] + Phosphate [cytosol]
   Genes: (Soil796|Soil796.peg.5096 and Soil796|Soil796.peg.5097 and Soil796|Soil796.peg.5098) or (Soil796|Soil796.peg.2124 and Soil796|Soil796.peg.4712 and Soil796|Soil796.peg.4715 and Soil796|Soil796.peg.5098)

280. MNXR104851_e
   L-Threonine [cytosol] + H+ [extracellular space] -> H+ [cytosol] + L-Threonine [extracellular space]
   Genes: Soil796|Soil796.peg.716

281. MNXR104850_e
   H+ [extracellular space] + L-Threonine [extracellular space] <-> H+ [cytosol] + L-Threonine [cytosol]
   Genes: Soil796|Soil796.peg.2910

282. MNXR138881_e
   H2O [cytosol] + ATP [cytosol] + Trehalose [extracellular space] -> H+ [cytosol] + ADP [cytosol] + Phosphate [cytosol] + Trehalose [cytosol]
   Genes: Soil796|Soil796.peg.1548 and Soil796|Soil796.peg.1549 and Soil796|Soil796.peg.1550

283. export_MNXM87661
   Trehalose [cytosol] -> Trehalose [extracellular space]

284. MNXR105148_e
   H+ [extracellular space] + Uracil [extracellular space] -> H+ [cytosol] + Uracil [cytosol]
   Genes: Soil796|Soil796.peg.4189

285. export_MNXM158
   Uracil [cytosol] -> Uracil [extracellular space]

286. MNXR134978_c
   H+ [extracellular space] + Butyrate [extracellular space] <-> H+ [cytosol] + Butyrate [cytosol]
   Genes: Soil796|Soil796.peg.1013

287. export_MNXM458
   Butyrate [cytosol] -> Butyrate [extracellular space]

Subsystem: Transport